lane122s000607_bin.1.p (franciscozorrilla/soil_auxo): genome-scale metabolic model of an organism or community that the file does not name
File lane122s000607_bin.1.p.xml in the GitHub repository franciscozorrilla/soil_auxo.
Description: This model was built with CarveMe version 1.5.1

The model has 1589 reactions, 1125 metabolites and 760 genes. Metabolites by compartment: cytosol 760, periplasm 191, extracellular space 174.
The model file names no subsystems; reactions are grouped by the subsystem or pathway that their identifiers have in BiGG, VMH, KEGG or MetaCyc, so a group may be only a fragment of its pathway.

Subsystems (reactions, genes):
- Exchange and demand reactions: 168, 0
- Transport, Inner Membrane: 133, 75
- Cofactor and Prosthetic Group Biosynthesis: 105, 77
- Glycerophospholipid metabolism: 94, 14
- Alternate Carbon Metabolism: 94, 74
- Transport: 88, 63
- Nucleotide Salvage Pathway: 83, 62
- Transport, Outer Membrane Porin: 79, 3
- Membrane Lipid Metabolism: 40, 21
- Cell Envelope Biosynthesis: 38, 28
- Inorganic Ion Transport and Metabolism: 37, 28
- Transport, Outer Membrane: 33, 9
- Murein Recycling: 30, 22
- Oxidative Phosphorylation: 28, 30
- Arginine and proline metabolism: 27, 24
- Transport, extracellular: 21, 10
- Purine and Pyrimidine Biosynthesis: 21, 24
- Glycolysis / Gluconeogenesis: 21, 31
- Valine, leucine, and isoleucine metabolism: 19, 21
- Tyrosine, Tryptophan, and Phenylalanine Metabolism: 18, 17
- Amino Acid Metabolism: 16, 5
- Amino acids and related molecules: 15, 9
- Methionine Metabolism: 14, 8
- Nitrogen metabolism: 13, 11
- Threonine and Lysine Metabolism: 13, 13
- Lipids: 12, 9
- Aromatic Compounds Degradation, B Ketoadipate pathway: 11, 6
- Pyruvate metabolism: 11, 7
- Histidine metabolism: 11, 12
- Aromatic Compound degradation: 11, 10
- Pentose phosphate pathway: 11, 14
- Murein Biosynthesis: 11, 4
- Glycine and Serine Metabolism: 10, 14
- Fatty Acid Metabolism: 9, 1
- Citric Acid Cycle: 9, 11
- Carbohydrates and related molecules: 9, 5
- Folate Metabolism: 9, 10
- 4 hydroxyphenylacetate catabolism: 8, 4
- Butanoate metabolism: 8, 4
- Valine, leucine and isoleucine degradation: 8, 6
- Alanine and Aspartate Metabolism: 7, 8
- Phosphate and sulfur: 7, 1
- Glutamate metabolism: 7, 8
- Cysteine Metabolism: 6, 4
- Energy Metabolism: 6, 13
- Glyoxylate Metabolism: 5, 3
- Fatty Acid Degradation: 5, 6
- Nucleotide Metabolism: 5, 3
- Methylglyoxal Metabolism: 5, 8
- Reactions with no subsystem: 5, 2
- Central Metabolism: 5, 8
- Purine metabolism: 4, 1
- Membrane bioenergetics: 4, 5
- Fatty acid synthesis: 4, 7
- Mannan Metabolism: 4, 1
- Anaplerotic Reactions: 4, 4
- PHAs Metabolism: 4, 0
- Alternate Carbon and Nitrogen source, Ectoine Metabolism: 3, 0
- Vitamins and Cofactor Biosynthesis: 3, 3
- Nucleotides: 3, 1
- One carbon pool by folate: 3, 1
- Fatty acid activation: 3, 2
- Cofactor and Prosthetic Group Metabolism: 3, 3
- 1 2 Propanediol Catabolism: 2, 1
- Propanoate metabolism: 2, 3
- Nucleotides and nucleic acids: 2, 1
- Purine metabolism (De novo): 2, 1
- ATP-driven transport: 2, 6
- Nicotinate and nicotinamide metabolism: 2, 2
- ROS Detoxification: 2, 4
- Secondary transporters: 2, 0
- Galactose metabolism: 2, 1
- Other Amino Acid Metabolism: 2, 2
- Riboflavin metabolism: 2, 2
- Alternate Carbon and Nitrogen source, Amines and Polyamines Metabolism: 2, 0
- TCA cycle: 2, 3
- Respiratory chain: 2, 1
- Glycolysis: 2, 0
- Glycine, serine and threonine metabolism: 2, 4
- Lysine metabolism: 2, 2
- Xylan Metabolism: 2, 0
- Glyoxylate and dicarboxylate metabolism: 2, 2
- Tyrosine metabolism: 2, 1
- Starch and sucrose metabolism: 2, 2
- NAD Metabolism: 2, 2
- Biomass and maintenance functions: 2, 1
- Vitamin B6 metabolism: 2, 0
- Transport of unknown mechanism: 2, 0
- Benzoate degradation: 1, 2
- Aminosugars metabolism: 1, 0
- Alternate Carbon, Butanediol Metabolism: 1, 5
- Vitamins & Cofactor Biosynthesis: 1, 0
- Coenzymes and prosthetic groups: 1, 1
- IMP Biosynthesis: 1, 1
- Glycerolipid metabolism: 1, 1
- Sulfur metabolism: 1, 0
- arsenate detoxification II: 1, 1
- Heavy Metal Tolerance: 1, 0
- Cellulose Metabolism: 1, 1
- Alternate Carbon and Nitrogen source, D Amino acids Metabolism: 1, 0
- Folate biosynthesis: 1, 1
- Transport, ABC system: 1, 0
- Formaldehyde Metabolism: 1, 0
- Methane metabolism: 1, 4
- Iron uptake and metabolism: 1, 0
- PEP-dependent transporter: 1, 0
- Membrane Metabolism: 1, 0
- Alternate Carbon, Ascorbate and Aldarate Metabolism: 1, 0
- Calvin cycle/Pentose phosphate pathway: 1, 1
- Phenylacetyl-CoA pathway: 1, 1
- Terpenoid backbone biosynthesis: 1, 0
- Fatty acid elongation: 1, 3
- Alternate Carbon: 1, 0
- Inositol phosphate metabolism: 1, 1
- Inositol Metabolism: 1, 1
- Cofactor biosynthesis: Folate biosynthesis: 1, 0
- Glutathione metabolism: 1, 1
- Aromatic Acid Breakdown: 1, 1
- Glyoxylate Biosynthesis: 1, 0
- Fructose and mannose metabolism: 1, 1
- Redox Metabolism: 1, 0
- Nucleotide interconversion: 1, 0
- Thiamine metabolism: 1, 2
- Tryptophan metabolism: 1, 3
- UREA CYCLE: 1, 4
- Phenylalanine, tyrosine and tryptophan biosynthesis: 1, 0

Biomass reaction Biomass reaction: 0.000223 10-Formyltetrahydrofolate + 0.513689 L-Alanine + 0.000223 S-Adenosyl-L-methionine + 0.295792 L-Arginine + 0.241055 L-Asparagine + 0.241055 L-Aspartate + 54.1248 ATP + 0.005205 Calcium + 0.005205 Chloride + 0.000576 Coenzyme A + 0.0001 Co2+ + 0.133508 CTP + 0.000709 Copper + 0.09158 L-Cysteine + 0.026166 DATP + 0.027017 DCTP + 0.027017 DGTP + 0.026166 DTTP + 0.000223 Flavin adenine dinucleotide oxidized + 0.006715 Fe2+ + 0.007808 Iron (Fe3+) + 0.26316 L-Glutamine + 0.26316 L-Glutamate + 0.612638 Glycine + 0.215096 GTP + 48.6015 H2O + 0.094738 L-Histidine + 0.290529 L-Isoleucine + 0.195193 Potassium + 0.450531 L-Leucine + 0.343161 L-Lysine + 0.153686 L-Methionine + 0.008675 Magnesium + 0.000223 5,10-Methylenetetrahydrofolate + 0.000691 Manganese + 0.0001 Menaquinol 8 + 0.001831 Nicotinamide adenine dinucleotide + 0.000447 Nicotinamide adenine dinucleotide phosphate + 0.185265 L-Phenylalanine + 0.221055 L-Proline + 0.000223 Pyridoxal 5'-phosphate + 0.000223 Riboflavin C17H20N4O6 + 0.215792 L-Serine + 0.004338 Sulfate + 0.000223 5,6,7,8-Tetrahydrofolate + 0.000223 Thiamine diphosphate + 0.253687 L-Threonine + 0.056843 L-Tryptophan + 0.137896 L-Tyrosine + 0.1 Undecaprenyl-diphospho-N-acetylmuramoyl-(N-acetylglucosamine)-L-ala-D-glu-meso-2,6-diaminopimeloyl-D-ala-D-ala + 0.144104 UTP + 0.423162 L-Valine + 0.000341 Zinc => 53.95 ADP + 53.95 H+ + 53.9457 Phosphate + 0.773903 Diphosphate